AGORA2 Staphylococcus aureus ST228 15532: Terpenoid backbone biosynthesis
Organism: Staphylococcus aureus ST228 15532
7 reactions and 5 genes.

1. geranylgeranyltranstransferase, EC 2.5.1.81
   2-trans,6-trans,10-trans-geranylgeranyl diphosphate(3-) + Isopentenyl diphosphate => all-trans-Pentaprenyl diphosphate + Diphosphate  (cytosol)
   Genes: Staphylococcus_aureus_ST228_15532__.RAST.CDS.1340 or Staphylococcus_aureus_ST228_15532__.RAST.CDS.1342
   MetaNetX MNXR71442

2. trans-pentaprenyltranstransferase, EC 2.5.1.90
   Isopentenyl diphosphate + all-trans-Pentaprenyl diphosphate => all-trans-Hexaprenyl diphosphate + Diphosphate  (cytosol)
   Genes: Staphylococcus_aureus_ST228_15532__.RAST.CDS.1340 or Staphylococcus_aureus_ST228_15532__.RAST.CDS.1342
   MetaNetX MNXR74519

3. trans-hexaprenyltranstransferase, EC 2.5.1.30
   all-trans-Hexaprenyl diphosphate + Isopentenyl diphosphate => all-trans-Heptaprenyl diphosphate + Diphosphate  (cytosol)
   Genes: Staphylococcus_aureus_ST228_15532__.RAST.CDS.1342 and Staphylococcus_aureus_ST228_15532__.RAST.CDS.1340
   MetaNetX MNXR69238

4. all-trans-Heptaprenyltransferase, EC 2.5.1.90
   all-trans-Heptaprenyl diphosphate + Isopentenyl diphosphate => all-trans-Octaprenyl diphosphate + Diphosphate  (cytosol)
   MetaNetX MNXR74518

5. 2-C-methyl-D-erythritol 4-phosphate cytidylyltransferase, EC 2.7.7.60
   2-C-methyl-D-erythritol 4-phosphate + CTP + H+ => 4-(cytidine 5-diphospho)-2-C-methyl-D-erythritol + Diphosphate  (cytosol)
   Genes: Staphylococcus_aureus_ST228_15532__.RAST.CDS.225 or Staphylococcus_aureus_ST228_15532__.RAST.CDS.221
   MetaNetX MNXR69431

6. 4-(cytidine 5-diphospho)-2-C-methyl-D-erythritol kinase, EC 2.7.1.148
   4-(cytidine 5-diphospho)-2-C-methyl-D-erythritol + ATP => 2-phospho-4-(cytidine 5-diphospho)-2-C-methyl-D-erythritol + ADP + H+  (cytosol)
   Genes: Staphylococcus_aureus_ST228_15532__.RAST.CDS.443
   MetaNetX MNXR1102

7. prenyl transferase, EC 2.5.1.30
   Farnesyl diphosphate + 4 Isopentenyl diphosphate => all-trans-Heptaprenyl diphosphate + 4 Diphosphate  (cytosol)

Genes: Staphylococcus_aureus_ST228_15532__.RAST.CDS.443, Staphylococcus_aureus_ST228_15532__.RAST.CDS.1340, Staphylococcus_aureus_ST228_15532__.RAST.CDS.1342, Staphylococcus_aureus_ST228_15532__.RAST.CDS.225, Staphylococcus_aureus_ST228_15532__.RAST.CDS.221